Glycine and Serine Metabolism in Staphylococcus haemolyticus JCSC1435
Subsystem of EMBL GEMs Staphylococcus haemolyticus JCSC1435, a genome-scale metabolic model of Staphylococcus haemolyticus JCSC1435. It holds 7 reactions and 7 genes.
The model file names no subsystems; reactions are grouped by the subsystem or pathway that their identifiers have in BiGG, VMH, KEGG or MetaCyc, so a group may be only a fragment of its pathway.

1. D-serine dehydrogenase
   NADP+ + D-Serine <=> 2-Aminomalonate semialdehyde + H+ + NADPH  (cytosol)
   Genes: WP_011274910.1

2. L-serine dehydrogenase, EC 1.1.1.276
   NADP+ + L-Serine <=> 2-Aminomalonate semialdehyde + H+ + NADPH  (cytosol)
   Genes: WP_011274910.1

3. Glycine hydroxymethyltransferase, reversible, EC 2.1.2.1
   L-Serine + 5,6,7,8-Tetrahydrofolate <=> Glycine + H2O + 5,10-Methylenetetrahydrofolate  (cytosol)
   Genes: WP_011275233.1

4. Glycine C-acetyltransferase, EC 2.3.1.37
   Acetyl-CoA + Glycine <=> L-2-Amino-3-oxobutanoate + CoA  (cytosol)
   Genes: WP_011276711.1

5. Phosphoglycerate dehydrogenase, EC 1.1.1.95
   3-Phospho-D-glycerate + NAD+ => 3-Phosphohydroxypyruvate + H+ + NADH  (cytosol)
   Genes: WP_011275401.1 or WP_011275500.1

6. Phosphoserine transaminase, EC 2.6.1.52
   3-Phosphohydroxypyruvate + L-Glutamate => 2-Oxoglutarate + O-Phospho-L-serine  (cytosol)

7. L-serine deaminase, EC 4.3.1.19
   L-Serine => Ammonium + Pyruvate  (cytosol)
   Genes: EQ029_RS02185 [WP_011274863_1] and sdaAA [WP_011274864_1]